1302.83 (emmamglass/Bacterial_Pathogens_GENRE_Database): Glyoxylate and dicarboxylate metabolism
Organism: Streptococcus gordonii
3 reactions and 7 genes.
The model file names no subsystems; reactions are grouped by the subsystem or pathway that their identifiers have in BiGG, VMH, KEGG or MetaCyc, so a group may be only a fragment of its pathway.
Identifiers like tdf:H9L22_16180 are KEGG genes, often of other species, which seem to stand in for this genome's matching genes.

1. Phosphoglycolate Phosphatase, Glyoxysomal, EC 3.1.3.18
   2-Phosphoglycolate + H2O -> Glycolate + Phosphate  (cytosol)
   Genes: tdf:H9L22_16180 or sgo:SGO_1988 or stc:str0217 or spet:CEP67_09565

2. Formyltetrahydrofolate Hydrolase, EC 3.5.1.10
   10-Formyltetrahydrofolate + H2O <-> Formate + H+ + Tetrahydrofolate  (cytosol)
   Genes: hdl:HALDL1_14705

3. Aminomethyltransferase, EC 1.4.4.2, 1.8.1.4, 2.1.2.10
   NAD + Glycine + Tetrahydrofolate <-> NADH + CO2 + NH3 + 5-10-Methylenetetrahydrofolate  (cytosol)
   Genes: bdq:CIK05_04840 or sgo:SGO_1130

Genes: tdf:H9L22_16180, sgo:SGO_1988, stc:str0217, spet:CEP67_09565, bdq:CIK05_04840, sgo:SGO_1130, hdl:HALDL1_14705